Butanoate metabolism in Lactobacillus helveticus (strain DPC 4571)
Subsystem of Path2Models BMID000000140544, a genome-scale metabolic model of Lactobacillus helveticus (strain DPC 4571). It holds 13 reactions and 4 genes.
The model assigns no subsystems; reactions are grouped by the KEGG pathway of their KEGG reaction, so a group may be only a fragment of its pathway. Arrows are two-way because the pipeline did not curate directions.

1. Succinate-semialdehyde:NAD+ oxidoreductase, EC 1.2.1.16, 1.2.1.24
   2 H(+) + NADH(2-) + succinate(2-) <=> 4-oxobutanoate + H2O + NAD(+)  (intracellular)
   Genes: lhv_1739

2. R03544, EC 1.1.1.-
   H(+) + NADH(2-) + butanal <=> butan-1-ol + NAD(+)  (intracellular)

3. R03545, EC 1.1.1.-
   H(+) + butanal + NADPH <=> butan-1-ol + NADP(+)  (intracellular)

4. Succinate-semialdehyde:NADP+ oxidoreductase, EC 1.2.1.16, 1.2.1.79
   2 H(+) + succinate(2-) + NADPH <=> 4-oxobutanoate + H2O + NADP(+)  (intracellular)
   Genes: lhv_1739

5. butanal:NADP+ oxidoreductase (CoA-acylating), EC 1.2.1.10, 1.2.1.57
   H(+) + butanoyl-CoA + NADPH <=> butanal + CoA + NADP(+)  (intracellular)

6. Succinate:ubiquinone oxidoreductase, EC 1.3.5.1
   succinate(2-) + Ubiquinone <=> Ubiquinol + fumarate(2-)  (intracellular)
   Genes: lhv_0969

7. (3R)-3-Hydroxybutanoyl-CoA hydro-lyase, EC 1.1.1.36, 4.2.1.55
   H2O + crotonoyl-CoA(4-) <=> (R)-3-hydroxybutanoyl-CoA(4-)  (intracellular)

8. Acetyl-CoA:acetyl-CoA C-acetyltransferase, EC 2.3.1.16, 2.3.1.9
   CoA + acetoacetyl-CoA(4-) <=> 2 acetyl-CoA(4-)  (intracellular)
   Genes: lhv_0661

9. acetyl-CoA:acetoacetyl-CoA C-acetyltransferase (thioester-hydrolysing, carboxymethyl-forming), EC 2.3.3.10, 4.1.3.5
   H(+) + CoA + (3S)-3-hydroxy-3-methylglutaryl-CoA(5-) <=> acetoacetyl-CoA(4-) + H2O + acetyl-CoA(4-)  (intracellular)
   Genes: lhv_0663

10. Acetyl-CoA:formate C-acetyltransferase, EC 1.97.1.4, 2.3.1.54
   CoA + pyruvate <=> acetyl-CoA(4-) + formate  (intracellular)

11. pyruvate:ferredoxin 2-oxidoreductase (CoA-acetylating), EC 1.2.7.-, 1.2.7.1
   H(+) + CO(2) + reduced ferredoxin + acetyl-CoA(4-) <=> CoA + oxidized ferredoxin + pyruvate  (intracellular)

12. Butanoyl-CoA:acetate CoA-transferase, EC 2.8.3.8
   acetyl-CoA(4-) + butyrate <=> butanoyl-CoA + acetate  (intracellular)

13. (S)-3-hydroxy-3-methylglutaryl-CoA acetoacetate-lyase (acetyl-CoA-forming), EC 4.1.3.4
   acetoacetate + acetyl-CoA(4-) <=> (3S)-3-hydroxy-3-methylglutaryl-CoA(5-)  (intracellular)